Cardiolipin Biosynthesis CL(18:2(9Z,12Z)/18:2(9Z,12Z)/18:2(9Z,12Z)/18:1(9Z)) (SMP0094874, PW095895)

Organism: Rattus norvegicus
Category: Metabolic

Description:
Cardiolipin (CL) is an important component of the inner mitochondrial membrane where it constitutes about 20% of the total lipid composition. It is essential for the optimal function of numerous enzymes that are involved in mitochondrial energy metabolism (Wikipedia). Cardiolipin biosynthesis occurs mainly in the mitochondria, but there also exists an alternative synthesis route for CDP-diacylglycerol that takes place in the endoplasmic reticulum. This second route may supplement this pathway. All membrane-localized enzymes are coloured dark green in the image. First, dihydroxyacetone phosphate (or glycerone phosphate) from glycolysis is used by the cytosolic enzyme glycerol-3-phosphate dehydrogenase [NAD(+)] to synthesize sn-glycerol 3-phosphate. Second, the mitochondrial outer membrane enzyme glycerol-3-phosphate acyltransferase esterifies an acyl-group to the sn-1 position of sn-glycerol 3-phosphate to form 1-acyl-sn-glycerol 3-phosphate (lysophosphatidic acid or LPA). Third, the enzyme 1-acyl-sn-glycerol-3-phosphate acyltransferase converts LPA into phosphatidic acid (PA or 1,2-diacyl-sn-glycerol 3-phosphate) by esterifying an acyl-group to the sn-2 position of the glycerol backbone. PA is then transferred to the inner mitochondrial membrane to continue cardiolipin synthesis. Fourth, magnesium-dependent phosphatidate cytidylyltransferase catalyzes the conversion of PA into CDP-diacylglycerol. Fifth, CDP-diacylglycerol--glycerol-3-phosphate 3-phosphatidyltransferase synthesizes phosphatidylglycerophosphate (PGP). Sixth, phosphatidylglycerophosphatase and protein-tyrosine phosphatase dephosphorylates PGP to form phosphatidylglycerol (PG). Last, cardiolipin synthase catalyzes the synthesis of cardiolipin by transferring a phosphatidyl group from a second CDP-diacylglycerol to PG. It requires a divalent metal cation cofactor.

Proteins:
Phosphatidate cytidylyltransferase (Cds2, G3V8W2); Phosphatidylglycerophosphatase and protein-tyrosine phosphatase 1 (Ptpmt1, G3V7B6); CDP-diacylglycerol--glycerol-3-phosphate 3-phosphatidyltransferase (Pgs1, D4A5W8); Cardiolipin synthase (CMP-forming) (Crls1, Q5U2V5); Glycerol-3-phosphate dehydrogenase [NAD(+)] (Gpd1l, D3ZAP9); Glycerol-3-phosphate acyltransferase 2, mitochondrial (Gpat2, D3ZI76); 1-acylglycerol-3-phosphate O-acyltransferase 1

Metabolites:
CDP-DG(18:2(9Z,12Z)/18:1(9Z)); CDP-DG(18:2(9Z,12Z)/18:2(9Z,12Z)); CL(18:2(9Z,12Z)/18:2(9Z,12Z)/18:2(9Z,12Z)/18:1(9Z)); Coenzyme A; Cytidine monophosphate; Cytidine triphosphate; Dihydroxyacetone phosphate; Glycerol 3-phosphate; Hydrogen Ion; LPA(18:2(9Z,12Z)/0:0); Linoleoyl-CoA; NAD; NADH; PA(18:2(9Z,12Z)/18:2(9Z,12Z)); PG(18:2(9Z,12Z)/18:2(9Z,12Z)); PGP(18:2(9Z,12Z)/18:2(9Z,12Z)); Phosphate; Pyrophosphate; Water

Reactions and transport:
1. NADH + Dihydroxyacetone phosphate + Hydrogen Ion => NAD + Glycerol 3-phosphate; catalyst: Glycerol-3-phosphate dehydrogenase [NAD(+)], cytoplasmic (Gpd1l)
2. Linoleoyl-CoA + Glycerol 3-phosphate => Coenzyme A + LPA(18:2(9Z,12Z)/0:0); catalyst: Glycerol-3-phosphate acyltransferase 2, mitochondrial (Gpat2)
3. Linoleoyl-CoA + LPA(18:2(9Z,12Z)/0:0) => Coenzyme A + PA(18:2(9Z,12Z)/18:2(9Z,12Z)); catalyst: 1-acylglycerol-3-phosphate O-acyltransferase 1
4. Transport: PA(18:2(9Z,12Z)/18:2(9Z,12Z)) [Mitochondrial Outer Membrane] => PA(18:2(9Z,12Z)/18:2(9Z,12Z)) [Mitochondrial Inner Membrane]
5. Cytidine triphosphate + PA(18:2(9Z,12Z)/18:2(9Z,12Z)) => CDP-DG(18:2(9Z,12Z)/18:2(9Z,12Z)) + Pyrophosphate; catalyst: Phosphatidate cytidylyltransferase (Cds2); EC 2.7.7.41
6. CDP-DG(18:2(9Z,12Z)/18:2(9Z,12Z)) + Glycerol 3-phosphate => Cytidine monophosphate + PGP(18:2(9Z,12Z)/18:2(9Z,12Z)); catalyst: CDP-diacylglycerol--glycerol-3-phosphate 3-phosphatidyltransferase (Pgs1); EC 2.7.8.5
7. Water + PGP(18:2(9Z,12Z)/18:2(9Z,12Z)) => Phosphate + PG(18:2(9Z,12Z)/18:2(9Z,12Z)); catalyst: Phosphatidylglycerophosphatase and protein-tyrosine phosphatase 1 (Ptpmt1)
8. CDP-DG(18:2(9Z,12Z)/18:1(9Z)) + PG(18:2(9Z,12Z)/18:2(9Z,12Z)) => Cytidine monophosphate + CL(18:2(9Z,12Z)/18:2(9Z,12Z)/18:2(9Z,12Z)/18:1(9Z)); catalyst: Cardiolipin synthase (CMP-forming) (Crls1)

Linked pathways:
Glycolysis via Dihydroxyacetone phosphate